KBase model GCF_000734895.2: Oxidative Phosphorylation
Organism: Calothrix sp. 336/3
15 reactions and 24 genes.
The model file names no subsystems; reactions are grouped by the subsystem or pathway that their identifiers have in BiGG, VMH, KEGG or MetaCyc, so a group may be only a fragment of its pathway.

1. quinone reductase (rxn08977_c0), EC 1.6.5.2, 1.6.99.6
   NADPH + H+ + Ubiquinone-8 → NADP + Ubiquinol-8  (cytosol)
   Genes: IJ00_RS15755 and IJ00_RS24670 and IJ00_RS19405 and IJ00_RS19400 and IJ00_RS02370 and IJ00_RS17755 and IJ00_RS17750 and IJ00_RS19410

2. hydrogenase (ubiquinone-8: 2 protons) (rxn10118_c0), EC 1.18.99.1
   2 H+ [cytosol] + H2 [cytosol] + Ubiquinone-8 [cytosol] → 2 H+ [extracellular space] + Ubiquinol-8 [cytosol]
   Genes: IJ00_RS18735 and IJ00_RS18730

3. succinate dehyrdogenase (rxn10126_c0)
   FADH2 + Ubiquinone-8 → FAD + H+ + Ubiquinol-8  (cytosol)
   Genes: IJ00_RS08825 and IJ00_RS15050 and IJ00_RS16290 and IJ00_RS09265

4. quinone reductase (rxn08976_c0), EC 1.6.5.2, 1.6.5.3
   NADH + H+ + 2-Demethylmenaquinone 8 → NAD + 2-Demethylmenaquinol 8  (cytosol)
   Genes: IJ00_RS16260 and IJ00_RS11250 and IJ00_RS25870 and IJ00_RS21680

5. NADH dehydrogenase (demethylmenaquinone-8 & 2.8 protons) (rxn10124_c0), EC 1.6.5.3
   NADH [cytosol] + 3.8 H+ [cytosol] + 2-Demethylmenaquinone 8 [cytosol] ⇌ NAD [cytosol] + 2.8 H+ [extracellular space] + 2-Demethylmenaquinol 8 [cytosol]
   Genes: IJ00_RS15755 and IJ00_RS24670 and IJ00_RS19400 and IJ00_RS19405 and IJ00_RS02370 and IJ00_RS17755 and IJ00_RS17750 and IJ00_RS19410

6. NAD(P) transhydrogenase (rxn10125_c0), EC 1.6.1.1
   NADH [cytosol] + NADP [cytosol] + 2 H+ [extracellular space] ⇌ NAD [cytosol] + NADPH [cytosol] + 2 H+ [cytosol]
   Genes: IJ00_RS24885 and IJ00_RS24875 and IJ00_RS24880

7. quinone reductase (rxn08979_c0), EC 1.6.5.2, 1.6.99.6
   NADPH + H+ + 2-Demethylmenaquinone 8 → NADP + 2-Demethylmenaquinol 8  (cytosol)
   Genes: IJ00_RS15755 and IJ00_RS24670 and IJ00_RS19400 and IJ00_RS19405 and IJ00_RS02370 and IJ00_RS17755 and IJ00_RS17750 and IJ00_RS19410

8. Nitrate reductase (Ubiquinol-8) (rxn10120_c0), EC 1.7.99.4
   2 H+ [cytosol] + Nitrate [cytosol] + Ubiquinol-8 [cytosol] → H2O [cytosol] + 2 H+ [extracellular space] + Nitrite [cytosol] + Ubiquinone-8 [cytosol]
   Genes: IJ00_RS08685 and IJ00_RS18235

9. Nitrate reductase (Menaquinol-8) (rxn10121_c0)
   2 H+ [cytosol] + Nitrate [cytosol] + Menaquinol 8 [cytosol] ⇌ H2O [cytosol] + 2 H+ [extracellular space] + Nitrite [cytosol] + Menaquinone 8 [cytosol]
   Genes: IJ00_RS08685 and IJ00_RS18235

10. NADH dehydrogenase (menaquinone-8 & 0 protons) (rxn08971_c0), EC 1.6.5.3
   NADH + H+ + Menaquinone 8 → NAD + Menaquinol 8  (cytosol)
   Genes: IJ00_RS16260 and IJ00_RS11250 and IJ00_RS25870 and IJ00_RS21680

11. cytochrome oxidase bd (menaquinol-8: 2 protons) (rxn10806_c0)
   0.5 O2 [cytosol] + 2 H+ [cytosol] + Menaquinol 8 [cytosol] → H2O [cytosol] + 2 H+ [extracellular space] + Menaquinone 8 [cytosol]
   Genes: IJ00_RS20455

12. NADH dehydrogenase (menaquinone-8 & 2 protons) (rxn10123_c0), EC 1.6.5.3
   NADH [cytosol] + 3 H+ [cytosol] + Menaquinone 8 [cytosol] → NAD [cytosol] + 2 H+ [extracellular space] + Menaquinol 8 [cytosol]
   Genes: IJ00_RS15755 and IJ00_RS24670 and IJ00_RS19405 and IJ00_RS19400 and IJ00_RS02370 and IJ00_RS17755 and IJ00_RS17750 and IJ00_RS19410

13. NADPH Quinone Reductase (Menaquinone-8) (rxn08978_c0), EC 1.6.99.6
   NADPH + H+ + Menaquinone 8 → NADP + Menaquinol 8  (cytosol)
   Genes: IJ00_RS15755 and IJ00_RS24670 and IJ00_RS19400 and IJ00_RS19405 and IJ00_RS02370 and IJ00_RS17755 and IJ00_RS17750 and IJ00_RS19410

14. Hydrogenase (menaquinone8: 2 protons) (rxn10119_c0), EC 1.18.99.1
   2 H+ [cytosol] + H2 [cytosol] + Menaquinone 8 [cytosol] → 2 H+ [extracellular space] + Menaquinol 8 [cytosol]
   Genes: IJ00_RS18735 and IJ00_RS18730

15. Hydrogenase (Demethylmenaquinone-8: 2 protons) (rxn10117_c0), EC 1.18.99.1
   2 H+ [cytosol] + H2 [cytosol] + 2-Demethylmenaquinone 8 [cytosol] → 2 H+ [extracellular space] + 2-Demethylmenaquinol 8 [cytosol]
   Genes: IJ00_RS18735 and IJ00_RS18730

Genes: IJ00_RS15755, IJ00_RS24670, IJ00_RS19405, IJ00_RS19400, IJ00_RS02370, IJ00_RS17755, IJ00_RS17750, IJ00_RS19410, IJ00_RS18735, IJ00_RS18730, IJ00_RS08825, IJ00_RS15050, IJ00_RS16290, IJ00_RS09265, IJ00_RS16260, IJ00_RS11250, IJ00_RS25870, IJ00_RS21680, IJ00_RS24885, IJ00_RS24875, IJ00_RS24880, IJ00_RS08685, IJ00_RS18235, IJ00_RS20455